One subsystem of AGORA2 Enterococcus faecalis 1448E03, a genome-scale metabolic model of Enterococcus faecalis 1448E03, version 2.01: 7 reactions and 8 genes.

1. glutamate racemase, EC 5.1.1.3
   D-Glutamate ⇌ L-glutamate  (cytosol)
   Genes: 1151193.3.1073.peg

2. L-Alanine Transaminase, EC 2.6.1.2
   2-Oxoglutarate + L-alanine ⇌ L-glutamate + Pyruvate  (cytosol)
   Genes: 1151193.3.1257.peg

3. Glutamine Synthetase, EC 6.3.1.2
   ATP + L-glutamate + Ammonium → ADP + L-glutamine + H+ + phosphate  (cytosol)
   Genes: 1151193.3.1879_18.peg

4. L-Glutamate:NADP+ oxidoreductase (transaminating), EC 1.4.1.13
   2 L-glutamate + NADP+ ⇌ 2-Oxoglutarate + L-glutamine + H+ + NADPH  (cytosol)
   Genes: unknown gene and (Q9G_RS14350 or Q9G_RS14450)

5. glutamate dehydrogenase (NADP), EC 1.4.1.4
   L-glutamate + H2O + NADP+ ⇌ 2-Oxoglutarate + H+ + NADPH + Ammonium  (cytosol)
   Genes: 1151193.3.1357_8.peg

6. glutamate synthase (NADH2), EC 1.4.1.13
   2-Oxoglutarate + L-glutamine + H+ + NADH → 2 L-glutamate + NAD+  (cytosol)
   Genes: 1151193.3.2132_2.peg or 1151193.3.2153_2.peg

7. 1-pyrroline-5-carboxylate dehydrogenase, EC 1.5.1.12
   1-Pyrroline-5-carboxylate + 2 H2O + NAD+ → L-glutamate + H+ + NADH  (cytosol)

Genes: 1151193.3.1257.peg, 1151193.3.1879_18.peg, 1151193.3.1357_8.peg, Q9G_RS14350, Q9G_RS14450, 1151193.3.1073.peg, 1151193.3.2132_2.peg, 1151193.3.2153_2.peg

Subsystem: Glutamate metabolism